One subsystem of No description (dengxiao01/model_contorl), a genome-scale metabolic model of Methanocaldococcus jannaschii DSM 2661: 9 reactions and 10 genes.
The model file names no subsystems; reactions are grouped by the subsystem or pathway that their identifiers have in BiGG, VMH, KEGG or MetaCyc, so a group may be only a fragment of its pathway.

- 2 NADH + L-histidine + 3 H(+) ⇌ L-histidinol + 2 NAD(+) + H2O in the generic compartment 1. mnxr100587 (EC 1.1.1.23), encoded by hisD;MJ1456.
- D-erythro-1-(imidazol-4-yl)glycerol 3-phosphate ⇌ 3-(imidazol-4-yl)-2-oxopropyl phosphate + H2O in the generic compartment 1. mnxr100813 (EC 4.2.1.19), encoded by hisB;MJ0698.
- 3-(imidazol-4-yl)-2-oxopropyl phosphate + L-glutamate ⇌ L-histidinol phosphate + 2-oxoglutarate in the generic compartment 1. mnxr95852 (EC 2.6.1.9), encoded by hisC;MJ0955.
- 1-(5-phospho-beta-D-ribosyl)-5-[(5-phospho-beta-D-ribosylamino)methylideneamino]imidazole-4-carboxamide ⇌ 5-[(5-phospho-1-deoxy-D-ribulos-1-ylimino)methylamino]-1-(5-phospho-beta-D-ribosyl)imidazole-4-carboxamide in the generic compartment 1. mnxr103169 (EC 5.3.1.16), encoded by hisA;MJ1532.
- 5-amino-1-(5-phospho-beta-D-ribosyl)imidazole-4-carboxamide + D-erythro-1-(imidazol-4-yl)glycerol 3-phosphate + H(+) + L-glutamate ⇌ 5-[(5-phospho-1-deoxy-D-ribulos-1-ylimino)methylamino]-1-(5-phospho-beta-D-ribosyl)imidazole-4-carboxamide + L-glutamine in the generic compartment 1. mnxr188249 (EC 2.4.2.-, 4.1.3.-, 4.3.2.10), encoded by hisH;MJ0506 or hisF;MJ0411.
- 1-(5-phospho-beta-D-ribosyl)-5-[(5-phospho-beta-D-ribosylamino)methylideneamino]imidazole-4-carboxamide ⇌ 1-(5-phospho-beta-D-ribosyl)-5'-AMP + H2O in the generic compartment 1. mnxr146119 (EC 3.5.4.19), encoded by hisI;MJ1430.
- diphosphate + H(+) + 1-(5-phospho-beta-D-ribosyl)-5'-AMP ⇌ 1-(5-phospho-beta-D-ribosyl)-ATP + H2O in the generic compartment 1. mnxr146121 (EC 3.6.1.31), encoded by hisE;MJ0302.
- 5-phospho-alpha-D-ribose 1-diphosphate + ATP ⇌ diphosphate + 1-(5-phospho-beta-D-ribosyl)-ATP in the generic compartment 1. mnxr153057 (EC 2.4.2.17), encoded by hisG;MJ1204.
- alpha-D-ribose 5-phosphate + ATP ⇌ 5-phospho-alpha-D-ribose 1-diphosphate + 3 H(+) + AMP in the generic compartment 1. mnxr189826 (EC 2.7.6.1), encoded by prs;MJ1366.

Genes: hisD;MJ1456, hisB;MJ0698, hisA;MJ1532, hisI;MJ1430, hisE;MJ0302, hisG;MJ1204, hisH;MJ0506, hisF;MJ0411, prs;MJ1366, hisC;MJ0955

Subsystem: Histidine metabolism